One subsystem of KBase model GCF_000982825.1, a genome-scale metabolic model of Cronobacter sakazakii: 70 reactions and 47 genes.
The model file names no subsystems; reactions are grouped by the subsystem or pathway that their identifiers have in BiGG, VMH, KEGG or MetaCyc, so a group may be only a fragment of its pathway.

reaction | equation | compartment | EC | gene rule | PMID
ATP:AMP phosphotransferase | ATP + AMP + H+ ⇌ 2 ADP | cytosol | 2.7.4.3 | CSK29544_RS20050 | -
AMP phosphoribohydrolase | H2O + AMP ⇌ ribose-5-phosphate + Adenine | cytosol | 3.2.2.4 | CSK29544_RS12535 | -
Adenosine ribohydrolase | H2O + Adenosine ⇌ D-Ribose + Adenine | cytosol | 3.2.2.1, 3.2.2.7, 3.2.2.8 | CSK29544_RS01185 | -
Xanthosine ribohydrolase | H2O + Xanthosine ⇌ D-Ribose + XAN | cytosol | 3.2.2.1, 3.2.2.8 | CSK29544_RS01185 | -
Inosine ribohydrolase | H2O + Inosine ⇌ D-Ribose + HYXN | cytosol | 3.2.2.1, 3.2.2.2, 3.2.2.8 | CSK29544_RS01185 | -
Guanosine ribohydrolase | H2O + Guanosine ⇌ D-Ribose + Guanine | cytosol | 3.2.2.1, 3.2.2.8 | CSK29544_RS01185 | -
guanosine:phosphate alpha-D-ribosyltransferase | Phosphate + Guanosine ⇌ Guanine + Ribose 1-phosphate | cytosol | 2.4.2.1, 2.4.2.15 | CSK29544_RS01470 | -
GMP:diphosphate 5-phospho-alpha-D-ribosyltransferase | PRPP + Guanine → PPi + H+ + GMP | cytosol | 2.4.2.22, 2.4.2.7, 2.4.2.8 | CSK29544_RS00665 or CSK29544_RS00220 | -
inosine-5'-phosphate:NADP+ oxidoreductase (aminating) | NADPH + 2 H+ + GMP → NADP + NH3 + IMP | cytosol | 1.6.6.8, 1.7.1.7 | CSK29544_RS00840 | -
IMP:L-aspartate ligase (GDP-forming) | GTP + L-Aspartate + IMP → Phosphate + GDP + 2 H+ + Adenylosuccinate | cytosol | 6.3.4.4 | CSK29544_RS07255 | -
N6-(1,2-dicarboxyethyl)AMP AMP-lyase (fumarate-forming) | Adenylosuccinate ⇌ AMP + Fumarate | cytosol | 4.3.2.2 | CSK29544_RS17490 | -
1-(5'-Phosphoribosyl)-5-amino-4-(N-succinocarboxamide)-imidazole AMP-lyase | SAICAR ⇌ H+ + Fumarate + AICAR | cytosol | 4.3.2.2 | CSK29544_RS17490 | -
10-Formyltetrahydrofolate:5'-phosphoribosyl-5-amino-4-imidazolecarboxamide formyltransferase | 10-Formyltetrahydrofolate + AICAR ⇌ Tetrahydrofolate + FAICAR | cytosol | 2.1.2.3 | CSK29544_RS03110 | -
10-Formyltetrahydrofolate:5'-phosphoribosylglycinamide formyltransferase | 10-Formyltetrahydrofolate + GAR ⇌ H+ + Tetrahydrofolate + N-Formyl-GAR | cytosol | 2.1.2.2 | CSK29544_RS09780 | -
5'-Phosphoribosylformylglycinamide:L-glutamine amido-ligase (ADP-forming) | H2O + ATP + L-Glutamine + N-Formyl-GAR → ADP + Phosphate + L-Glutamate + H+ + 5'-Phosphoribosylformylglycinamidine | cytosol | 6.3.5.3 | CSK29544_RS09515 | -
2-(Formamido)-N1-(5-phosphoribosyl)acetamidine cyclo-ligase (ADP-forming) | ATP + 5'-Phosphoribosylformylglycinamidine ⇌ ADP + Phosphate + H+ + AIR | cytosol | 6.3.3.1 | CSK29544_RS09785 | -
IMP 1,2-hydrolase (decyclizing) | H2O + IMP ⇌ FAICAR | cytosol | 2.1.2.3, 3.5.4.10 | CSK29544_RS03110 | -
Inosine 5'-monophosphate phosphohydrolase | H2O + IMP → Phosphate + Inosine | cytosol | 3.1.3.5, 3.1.3.99 | CSK29544_RS20015 | -
inosine:phosphate alpha-D-ribosyltransferase | Phosphate + Inosine ⇌ HYXN + Ribose 1-phosphate | cytosol | 2.4.2.1, 2.4.2.15 | CSK29544_RS01470 | -
IMP:diphosphate phospho-D-ribosyltransferase | PRPP + HYXN → PPi + H+ + IMP | cytosol | 2.4.2.8 | CSK29544_RS00665 | -
IMP:NAD+ oxidoreductase | H2O + NAD + IMP ⇌ NADH + H+ + XMP | cytosol | 1.1.1.205 | CSK29544_RS09740 | -
Xanthosine-5'-phosphate:L-glutamine amido-ligase (AMP-forming) | H2O + ATP + L-Glutamine + XMP → PPi + AMP + L-Glutamate + 3 H+ + GMP | cytosol | 6.3.5.2 | CSK29544_RS09745 | -
Guanosine 5'-monophosphate phosphohydrolase | H2O + GMP → Phosphate + Guanosine | cytosol | 3.1.3.5 | CSK29544_RS20015 | -
ATP:guanosine 5'-phosphotransferase | ATP + Guanosine ⇌ ADP + H+ + GMP | cytosol | 2.7.1.73 | CSK29544_RS20025 | -
ATP:GMP phosphotransferase | ATP + H+ + GMP ⇌ ADP + GDP | cytosol | 2.7.4.8 | CSK29544_RS05020 | -
Xanthosine 5'-phosphate phosphohydrolase | H2O + XMP → Phosphate + Xanthosine | cytosol | 3.1.3.5 | CSK29544_RS20015 | -
Xanthosine:orthophosphate ribosyltransferase | Phosphate + Xanthosine ⇌ XAN + Ribose 1-phosphate | cytosol | 2.4.2.-, 2.4.2.1 | CSK29544_RS01470 | -
hypoxanthine:NAD+ oxidoreductase | H2O + NAD + HYXN ⇌ NADH + H+ + XAN | cytosol | 1.17.1.4 | CSK29544_RS05305 | -
xanthine:NAD+ oxidoreductase | H2O + NAD + XAN → NADH + H+ + Urate | cytosol | 1.1.1.204, 1.17.1.4 | CSK29544_RS05305 | -
XMP:pyrophosphate phosphoribosyltransferase | PRPP + XAN → PPi + H+ + XMP | cytosol | 2.4.2.22, 2.4.2.8 | CSK29544_RS00665 or CSK29544_RS00220 | -
Adenosine:phosphate alpha-D-ribosyltransferase | Phosphate + Adenosine ⇌ Adenine + Ribose 1-phosphate | cytosol | 2.4.2.1 | CSK29544_RS01470 | -
AMP:diphosphate phospho-D-ribosyltransferase | PRPP + Adenine → PPi + AMP + H+ | cytosol | 2.4.2.7, 2.4.2.8 | CSK29544_RS20100 | -
Deoxyadenosine:orthophosphate ribosyltransferase | Phosphate + Deoxyadenosine ⇌ Adenine + deoxyribose-1-phosphate | cytosol | 2.4.2.1 | CSK29544_RS01470 | -
Deoxyguanosine:orthophosphate ribosyltransferase | Phosphate + Deoxyguanosine ⇌ Guanine + deoxyribose-1-phosphate | cytosol | 2.4.2.1, 2.4.2.4 | CSK29544_RS01470 | -
Guanine aminohydrolase | H2O + H+ + Guanine → NH3 + XAN | cytosol | 3.5.4.3 | CSK29544_RS21745 | -
Deoxyinosine:orthophosphate ribosyltransferase | Phosphate + Deoxyinosine ⇌ HYXN + deoxyribose-1-phosphate | cytosol | 2.4.2.1, 2.4.2.4 | CSK29544_RS01470 | -
ATP:inosine 5'-phosphotransferase | ATP + Inosine ⇌ ADP + H+ + IMP | cytosol | 2.7.1.73 | CSK29544_RS20025 | -
1-(5-Phospho-D-ribosyl)-5-amino-4-imidazolecarboxylate carboxy-lyase | H+ + 5'-Phosphoribosyl-4-carboxy-5-aminoimidazole → CO2 + AIR | cytosol | 4.1.1.21 | (CSK29544_RS19920 and CSK29544_RS19925) or CSK29544_RS19925 or CSK29544_RS19920 | -
2'-Deoxyguanosine 5'-triphosphate:oxydized-thioredoxin 2'-oxidoreductase | GTP + trdrd → H2O + dGTP + trdox | cytosol | 1.17.4.2 | CSK29544_RS07605 | -
ATP:dGDP phosphotransferase | ATP + dGDP ⇌ ADP + dGTP | cytosol | 2.7.4.6 | CSK29544_RS09680 | -
rxn04457 | 5-Hydroxy-2-oxo-4-ureido-2,5-dihydro-1H-imidazole-5-carboxylate → CO2 + (R)-Allantoin | cytosol | - | - | -
5-phosphoribosylamine:diphosphate phospho-alpha-D-ribosyltransferase (glutamate-amidating) | H2O + L-Glutamine + PRPP → PPi + L-Glutamate + H+ + 5-Phosphoribosylamine | cytosol | 2.4.2.14 | CSK29544_RS10970 | -
5-Phospho-D-ribosylamine:glycine ligase (ADP-forming) | ATP + Glycine + 5-Phosphoribosylamine → ADP + Phosphate + H+ + GAR | cytosol | 6.3.4.13 | CSK29544_RS03115 | -
ATP:GDP phosphotransferase | ATP + GDP ⇌ ADP + GTP | cytosol | 2.7.4.6 | CSK29544_RS09680 | -
Adenosine 5'-monophosphate phosphohydrolase | H2O + AMP → Phosphate + Adenosine | cytosol | 3.1.3.5 | CSK29544_RS20015 | -
Adenosine aminohydrolase | H2O + H+ + Adenosine → NH3 + Inosine | cytosol | 3.5.4.4 | CSK29544_RS16055 | -
P1,P4-bis(5'-adenosyl)-tetraphosphate nucleotidebisphosphohydrolase | H2O + AppppA → 2 ADP | cytosol | 3.6.1.41 | CSK29544_RS01100 | -
1-(5-Phosphoribosyl)-5-amino-4-carboxyimidazole:L-aspartate ligase (ADP-forming) | ATP + L-Aspartate + 5'-Phosphoribosyl-4-carboxy-5-aminoimidazole → ADP + Phosphate + H+ + SAICAR | cytosol | 6.3.2.6 | CSK29544_RS09840 | -
ATP:IDP phosphotransferase | ATP + IDP ⇌ ADP + ITP | cytosol | 2.7.4.6 | CSK29544_RS09680 | -
ADPribose ribophosphohydrolase | H2O + ADPribose → AMP + 2 H+ + ribose-5-phosphate | cytosol | 3.6.1.-, 3.6.1.13, 3.6.1.21 | CSK29544_RS08110 | -
2'-Deoxyadenosine 5'-diphosphate:oxidized-thioredoxin 2'-oxidoreductase | ADP + trdrd → H2O + dADP + trdox | cytosol | 1.17.4.1 | CSK29544_RS11615 or (CSK29544_RS09090 and CSK29544_RS09100 and CSK29544_RS09095) or CSK29544_RS11620 | -
ATP:dAMP phosphotransferase | ATP + H+ + dAMP ⇌ ADP + dADP | cytosol | 2.7.4.11, 2.7.4.3 | CSK29544_RS20050 | -
ATP:dADP phosphotransferase | ATP + dADP ⇌ ADP + dATP | cytosol | 2.7.4.6 | CSK29544_RS09680 | -
ATP:sulfate adenylyltransferase | ATP + Sulfate ⇌ PPi + APS | cytosol | 2.7.7.4 | CSK29544_RS08845 or CSK29544_RS08850 | -
ATP:adenylylsulfate 3'-phosphotransferase | ATP + APS ⇌ ADP + 3-phosphoadenylylsulfate + H+ | cytosol | 2.7.1.25 | CSK29544_RS08855 | -
ATP:GTP 3'-diphosphotransferase | ATP + GTP ⇌ AMP + 2 H+ + Guanosine 5'-triphosphate,3'-diphosphate | cytosol | 2.7.6.5 | CSK29544_RS08765 or CSK29544_RS05010 | -
Guanosine 3'-diphosphate 5'-triphosphate 5'-phosphohydrolase | H2O + Guanosine 5'-triphosphate,3'-diphosphate → Phosphate + H+ + Guanosine 3',5'-bis(diphosphate) | cytosol | 3.6.1.11, 3.6.1.40 | CSK29544_RS03640 | -
guanosine-3',5'-bis(diphosphate) 3'-diphosphohydrolase | H2O + Guanosine 3',5'-bis(diphosphate) → PPi + GDP | cytosol | 3.1.7.2 | CSK29544_RS05010 | -
ATP diphosphate-lyase (cyclizing; 3',5'-cyclic-AMP-forming) | ATP → PPi + H+ + cAMP | cytosol | 4.6.1.1 | (CSK29544_RS08060 and CSK29544_RS03515) or (CSK29544_RS08060 and CSK29544_RS03515) | -
2',3'-Cyclic AMP 3'-nucleotidohydrolase | H2O + 2',3'-Cyclic AMP → H+ + 3'-AMP | cytosol | 3.1.4.16 | CSK29544_RS07395 | -
2',3'-Cyclic GMP 3'-nucleotidohydrolase | H2O + 2',3'-Cyclic GMP → H+ + Gp | cytosol | 3.1.4.16 | CSK29544_RS07395 | -
2'-Deoxyguanosine 5'-diphosphate:oxidized-thioredoxin 2'-oxidoreductase | GDP + trdrd → H2O + dGDP + trdox | cytosol | 1.17.4.1 | CSK29544_RS11615 or (CSK29544_RS09090 and CSK29544_RS09100 and CSK29544_RS09095) or CSK29544_RS11620 | -
ATP:(d)GMP phosphotransferase | ATP + H+ + dGMP ⇌ ADP + dGDP | cytosol | 2.7.4.12, 2.7.4.8 | CSK29544_RS05020 | -
ATP:carbamate phosphotransferase | ATP + CO2 + NH3 ⇌ ADP + 2 H+ + Carbamoylphosphate | cytosol | 2.7.2.2 | CSK29544_RS01975 | -
2'-Deoxyadenosine 5'-triphosphate:oxydized-thioredoxin 2'-oxidoreductase | ATP + trdrd → H2O + dATP + trdox | cytosol | 1.17.4.2 | CSK29544_RS07605 | -
2'-Deoxyguanosine 5'-monophosphate phosphohydrolase | H2O + dGMP → Phosphate + Deoxyguanosine | cytosol | 3.1.3.5 | CSK29544_RS20015 | -
ATP:deoxyguanosine 5'-phosphotransferase | ATP + Deoxyguanosine ⇌ ADP + H+ + dGMP | cytosol | 2.7.1.113 | CSK29544_RS05685 | -
ATP:deoxyadenosine 5'-phosphotransferase | ATP + Deoxyadenosine ⇌ ADP + H+ + dAMP | cytosol | 2.7.1.76 | CSK29544_RS05685 | -
2'-Deoxyadenosine 5'-monophosphate phosphohydrolase | H2O + dAMP → Phosphate + Deoxyadenosine | cytosol | 3.1.3.5 | CSK29544_RS20015 | -
Deoxyadenosine aminohydrolase | H2O + H+ + Deoxyadenosine → NH3 + Deoxyinosine | cytosol | 3.5.4.4 | CSK29544_RS16055 | -

Genes: CSK29544_RS00665, CSK29544_RS01470, CSK29544_RS17490, CSK29544_RS05305, CSK29544_RS08855, CSK29544_RS05010, CSK29544_RS00840, CSK29544_RS20050, CSK29544_RS20015, CSK29544_RS12535, CSK29544_RS19920, CSK29544_RS19925, CSK29544_RS09745, CSK29544_RS07605, CSK29544_RS03640, CSK29544_RS05685, CSK29544_RS01185, CSK29544_RS20100, CSK29544_RS10970, CSK29544_RS09680, CSK29544_RS07255, CSK29544_RS01100, CSK29544_RS05020, CSK29544_RS00220, CSK29544_RS09840, CSK29544_RS03110, CSK29544_RS08110, CSK29544_RS03115, CSK29544_RS11615, CSK29544_RS09090, CSK29544_RS09100, CSK29544_RS09095, CSK29544_RS11620, CSK29544_RS08845, CSK29544_RS08850, CSK29544_RS20025, CSK29544_RS08765, CSK29544_RS08060, CSK29544_RS03515, CSK29544_RS09785, CSK29544_RS07395, CSK29544_RS09740, CSK29544_RS09515, CSK29544_RS01975, CSK29544_RS21745, CSK29544_RS09780, CSK29544_RS16055

Subsystem: Purine metabolism